EMBL GEMs Mycobacterium abscessus: Putative Transporters
Organism: Mycobacterium abscessus
5 reactions and 3 genes.
The model file names no subsystems; reactions are grouped by the subsystem or pathway that their identifiers have in BiGG, VMH, KEGG or MetaCyc, so a group may be only a fragment of its pathway.

1. Cyanate transport via proton symport
   Cyanate [extracellular space] + H+ [extracellular space] => Cyanate [cytosol] + H+ [cytosol]
   Genes: YP_001703008.1

2. 4-aminobutyrate/glutamate antiport
   4-Aminobutanoate [cytosol] + L-Glutamate [extracellular space] <=> L-Glutamate [cytosol] + 4-Aminobutanoate [extracellular space]
   Genes: YP_001701563.1

3. 3-hydroxycinnamic acid transport via proton symport, reversible
   3-hydroxycinnamic acid [extracellular space] + H+ [extracellular space] <=> 3-hydroxycinnamic acid [cytosol] + H+ [cytosol]
   Genes: YP_001703873.1

4. 3-(3-hydroxyphenyl)propionate transport via proton symport, reversible
   3-(3-hydroxy-phenyl)propionate [extracellular space] + H+ [extracellular space] <=> 3-(3-hydroxy-phenyl)propionate [cytosol] + H+ [cytosol]
   Genes: YP_001703873.1

5. 3-phenylpropionate transport via proton symport, reversible
   H+ [extracellular space] + Phenylpropanoate [extracellular space] <=> H+ [cytosol] + Phenylpropanoate [cytosol]

Genes: YP_001703008.1, YP_001701563.1, YP_001703873.1